Riboflavin Metabolism in Homo sapiens
Subsystem of starting_model (opencobra/cobratoolbox), a genome-scale metabolic model of Homo sapiens. It holds 4 reactions and 4 genes.

reaction | equation | compartment | EC | gene rule | PMID
FAD diphosphatase | H2O + FAD -> 2 H+ + AMP + FMN | cytosol | 3.6.1.18, 3.6.1.9 | ENPP1 | -
ACP1(FMN) | H2O + FMN -> phosphate + Riboflavin | cytosol | 3.1.3.102, 3.1.3.2 | (ACP1) or (ACP1) or (ACP1) | -
Riboflavin kinase | ATP(4-) + Riboflavin -> H+ + ADP + FMN | cytosol | 2.7.1.26 | RFK | -
FMN adenylyltransferase | ATP(4-) + H+ + FMN -> Diphosphate + FAD | cytosol | 2.7.7.2 | (FLAD1) or (FLAD1) | -